SRR9220658.asm1 (Gibbons-Lab/2021_microbiome_course_data): Phosphate and sulfur
Organism: an organism or community that the file does not name
8 reactions and 3 genes.
The model file names no subsystems; reactions are grouped by the subsystem or pathway that their identifiers have in BiGG, VMH, KEGG or MetaCyc, so a group may be only a fragment of its pathway.

1. FMN dependent monooxygenase  ethanesulfonate
   Ethanesulfonate + Flavin mononucleotide reduced C17H21N4O9P + O2 => Acetaldehyde + FMN C17H19N4O9P + H2O + H+ + Sulfite  (cytosol)
   Genes: k141_161_125

2. Sulfite reductase  NADPH2, EC 1.8.1.2
   3 H2O + Hydrogen sulfide + 3 NADP+ <=> 5 H+ + 3 NADPH + Sulfite  (cytosol)
   Genes: k141_145_234 or k141_145_235

3. FMN dependent monooxygenase  butanesulfonate
   Butanesulfonate + Flavin mononucleotide reduced C17H21N4O9P + O2 => Butanal + FMN C17H19N4O9P + H2O + H+ + Sulfite  (cytosol)
   Genes: k141_161_125

4. FMN dependent monooxygenase  hexanesulfonate
   Flavin mononucleotide reduced C17H21N4O9P + Hexanesulfonate + O2 => FMN C17H19N4O9P + H2O + H+ + Hexanal + Sulfite  (cytosol)
   Genes: k141_161_125

5. FMN dependent monooxygenase  taurine
   Flavin mononucleotide reduced C17H21N4O9P + O2 + Taurine => Aminoacetaldehyde C2H5NO + FMN C17H19N4O9P + H2O + H+ + Sulfite  (cytosol)
   Genes: k141_161_125

6. FMN dependent monooxygenase  sulfoacetate
   Flavin mononucleotide reduced C17H21N4O9P + O2 + Sulfoacetate => FMN C17H19N4O9P + Glyoxylate + H2O + H+ + Sulfite  (cytosol)
   Genes: k141_161_125

7. FMN dependent monooxygenase  isethionate
   Flavin mononucleotide reduced C17H21N4O9P + Isethionate + O2 => FMN C17H19N4O9P + Glycolaldehyde + H2O + H+ + Sulfite  (cytosol)
   Genes: k141_161_125

8. FmnRD dependent monooxygenase  methanesulfonate
   Flavin mononucleotide reduced C17H21N4O9P + Methanesulfonate + O2 => Formaldehyde + FMN C17H19N4O9P + H2O + H+ + Sulfite  (cytosol)
   Genes: k141_161_125